Bacteroides thetaiotaomicron VPI-5482 (ModelSEED/ProjectNotebooks): Valine, leucine, and isoleucine metabolism
Organism: Bacteroides thetaiotaomicron
19 reactions and 10 genes.
The model file names no subsystems; reactions are grouped by the subsystem or pathway that their identifiers have in BiGG, VMH, KEGG or MetaCyc, so a group may be only a fragment of its pathway.

- ALCTT + CO2 ⇌ 2 Pyruvate + H+ in the cytosol. acetolactate synthase (EC 2.2.1.6), encoded by BT_2076 and BT_2077.
- 2-Oxobutyrate + Pyruvate + H+ ⇌ 2-Aceto-2-hydroxybutanoate + CO2 in the cytosol. 2-aceto-2-hydroxybutanoate synthase (EC 2.2.1.6), encoded by BT_2076 and BT_2077.
- 2-Aceto-2-hydroxybutanoate + NADPH + H+ ⇌ NADP + 2,3-Dihydroxy-3-methylvalerate in the cytosol. ketol-acid reductoisomerase (2-Acetolactate) (EC 1.1.1.86), encoded by BT_2074.
- 2,3-Dihydroxy-3-methylvalerate ⇌ 3MOP + H2O in the cytosol. Dihydroxy-acid dehydratase (2,3-dihydroxy-3-methylpentanoate) (EC 4.2.1.9), encoded by BT_2078.
- 2-Oxoglutarate + L-Isoleucine ⇌ L-Glutamate + 3MOP in the cytosol. isoleucine transaminase (EC 2.6.1.42), encoded by BT_3892.
- 2-Oxoglutarate + L-Leucine ⇌ L-Glutamate + 4MOP in the cytosol. leucine transaminase (EC 2.6.1.42, 2.6.1.6, 2.6.1.67), encoded by BT_3892.
- 2-Oxoglutarate + L-Valine ⇌ 3-Methyl-2-oxobutanoate + L-Glutamate in the cytosol. valine transaminase (EC 2.6.1.42, 2.6.1.6), encoded by BT_3892.
- 2,3-Dihydroxy-isovalerate ⇌ 3-Methyl-2-oxobutanoate + H2O in the cytosol. dihydroxy-acid dehydratase (2,3-dihydroxy-3-methylbutanoate) (EC 4.2.1.9), encoded by BT_2078.
- 2-Isopropylmalate + CoA + H+ ⇌ 3-Methyl-2-oxobutanoate + Acetyl-CoA + H2O in the cytosol. 2-isopropylmalate synthase (EC 2.3.3.13), encoded by BT_1861.
- Acetyl-CoA + Pyruvate + H2O ⇌ 2mmal + CoA + H+ in the cytosol. citramalate synthase, encoded by BT_1858.
- 2mmal ⇌ 2mmale + H2O in the cytosol. (R)-2-methylmalate dehydratase, encoded by BT_1860 and BT_1859.
- 2mmale + H2O ⇌ D-erythro-3-Methylmalate in the cytosol. 3-isopropylmalate/(R)-2-methylmalate dehydratase, encoded by BT_1860 and BT_1859.
- 4MOP + CO2 ⇌ 2-isopropyl-3-oxosuccinate + H+ in the cytosol. 2-Oxo-4-methyl-3-carboxypentanoate decarboxylation (EC 1.1.1.85), no gene assigned.
- NAD + 3-Isopropylmalate ⇌ NADH + 2-isopropyl-3-oxosuccinate + H+ in the cytosol. 3-isopropylmalate dehydrogenase (EC 1.1.1.85), encoded by BT_1857.
- 3-Isopropylmalate ⇌ 2-Isopropylmaleate + H2O in the cytosol. 3-isopropylmalate dehydratase (EC 4.2.1.33), encoded by BT_1860 and BT_1859.
- 2-Isopropylmalate ⇌ 2-Isopropylmaleate + H2O in the cytosol. 2-isopropylmalate hydratase (EC 4.2.1.33), encoded by BT_1860 and BT_1859.
- ALCTT + NADPH + H+ ⇌ NADP + 2,3-Dihydroxy-isovalerate in the cytosol. ketol-acid reductoisomerase (2,3-dihydroxy-3-methylbutanoate) (EC 1.1.1.383, 1.1.1.86), encoded by BT_2074.
- 3 L-Leucine + 2 H2O ⇌ isoval + 2 isocapr + 3 NH3 + CO2 in the cytosol. Leucine oxidation by gut bacteria, no gene assigned.
- 4 H2O + 5 L-Valine ⇌ 5 NH3 + 6 isobut + H+ + CO2 in the cytosol. Valine oxidation by gut bacteria, no gene assigned.

Genes: BT_1860, BT_1859, BT_2076, BT_2077, BT_1858, BT_2078, BT_3892, BT_1857, BT_1861, BT_2074